Glycerolipid metabolism in Carnobacterium maltaromaticum
Subsystem of Carnobacterium_maltaromaticum_S41_bc36_testmultiplegenomes (TheMEMOLab/SalmonMicrobialGenomeAtlas_SMGA), a genome-scale metabolic model of Carnobacterium maltaromaticum. It holds 3 reactions and 11 genes.
The model file names no subsystems; reactions are grouped by the subsystem or pathway that their identifiers have in BiGG, VMH, KEGG or MetaCyc, so a group may be only a fragment of its pathway.

- ATP + Glycerol -> ADP + H+ + Glycerol 3-phosphate in the cytosol. ATP glycerol 3 phosphotransferase (EC 2.7.1.30), encoded by Carnobacterium_maltaromaticum_S41_bc36__testmultiplegenomes.RAST.CDS.1229 or Carnobacterium_maltaromaticum_S41_bc36__testmultiplegenomes.RAST.CDS.70 or Carnobacterium_maltaromaticum_S41_bc36__testmultiplegenomes.RAST.CDS.1230.
- NAD+ + Glycerol <-> H+ + NADH + Dihydroxyacetone in the cytosol. glycerol NAD plus 2 oxidoreductase (EC 1.1.1.6), encoded by Carnobacterium_maltaromaticum_S41_bc36__testmultiplegenomes.RAST.CDS.348 or Carnobacterium_maltaromaticum_S41_bc36__testmultiplegenomes.RAST.CDS.4176.
- NAD+ + Glycerol <-> H+ + NADH + D-Glyceraldehyde in the cytosol. Glycerol NAD plus oxidoreductase (EC 1.1.1.-, 1.1.1.1, 1.1.1.21), encoded by Carnobacterium_maltaromaticum_S41_bc36__testmultiplegenomes.RAST.CDS.1723 or Carnobacterium_maltaromaticum_S41_bc36__testmultiplegenomes.RAST.CDS.2371 or Carnobacterium_maltaromaticum_S41_bc36__testmultiplegenomes.RAST.CDS.2372 or Carnobacterium_maltaromaticum_S41_bc36__testmultiplegenomes.RAST.CDS.512 or Carnobacterium_maltaromaticum_S41_bc36__testmultiplegenomes.RAST.CDS.611 or Carnobacterium_maltaromaticum_S41_bc36__testmultiplegenomes.RAST.CDS.161.

Genes: Carnobacterium_maltaromaticum_S41_bc36__testmultiplegenomes.RAST.CDS.1229, Carnobacterium_maltaromaticum_S41_bc36__testmultiplegenomes.RAST.CDS.70, Carnobacterium_maltaromaticum_S41_bc36__testmultiplegenomes.RAST.CDS.1230, Carnobacterium_maltaromaticum_S41_bc36__testmultiplegenomes.RAST.CDS.348, Carnobacterium_maltaromaticum_S41_bc36__testmultiplegenomes.RAST.CDS.4176, Carnobacterium_maltaromaticum_S41_bc36__testmultiplegenomes.RAST.CDS.1723, Carnobacterium_maltaromaticum_S41_bc36__testmultiplegenomes.RAST.CDS.2371, Carnobacterium_maltaromaticum_S41_bc36__testmultiplegenomes.RAST.CDS.2372, Carnobacterium_maltaromaticum_S41_bc36__testmultiplegenomes.RAST.CDS.512, Carnobacterium_maltaromaticum_S41_bc36__testmultiplegenomes.RAST.CDS.611, Carnobacterium_maltaromaticum_S41_bc36__testmultiplegenomes.RAST.CDS.161